AGORA2 Streptococcus mutans 24: genome-scale metabolic model of Streptococcus mutans 24 (version 2.01)
AGORA2 reconstructs the metabolism of human-associated microbes: drafts from KBase/ModelSEED refined with the DEMETER pipeline (Heinken et al. 2023, PMID 36658342).

The model has 1403 reactions, 1377 metabolites and 876 genes. Metabolites by compartment: cytosol 1219, extracellular space 158.

Subsystems (reactions, genes):
- Exchange/demand reaction: 168, 126
- Transport, extracellular: 152, 106
- Glycerophospholipid metabolism: 129, 39
- Fatty acid synthesis: 125, 8
- Cell wall biosynthesis: 61, 34
- Nucleotide interconversion: 55, 46
- Glycolysis/gluconeogenesis: 30, 44
- Valine, leucine, and isoleucine metabolism: 28, 22
- Xenobiotics metabolism: 27, 17
- Folate metabolism: 26, 28
- Methionine and cysteine metabolism: 25, 33
- Pyrimidine synthesis: 22, 16
- Arginine and proline metabolism: 19, 19
- Starch and sucrose metabolism: 19, 12
- Peptide metabolism: 18, 3
- Ubiquinone and other terpenoid-quinone biosynthesis: 16, 1
- Pyruvate metabolism: 16, 28
- Purine catabolism: 15, 18
- Tryptophan metabolism: 15, 15
- Flavonoid, isoflavonoid, and polyphenol metabolism: 15, 9
- Histidine metabolism: 15, 16
- Pyrimidine catabolism: 15, 16
- Aminosugar metabolism: 14, 19
- Fructose and mannose metabolism: 14, 21
- NAD metabolism: 14, 17
- Glycine, serine, alanine, and threonine metabolism: 13, 14
- Phenylalanine metabolism: 13, 20
- Pentose phosphate pathway: 13, 14
- Fatty acid oxidation: 12, 13
- Galactose metabolism: 11, 18
- Plant polysaccharide degradation: 11, 5
- Purine synthesis: 11, 11
- Lysine metabolism: 10, 11
- CoA synthesis: 10, 10
- Pentose and glucuronate interconversions: 10, 13
- Vitamin B12 metabolism: 10, 1
- Propanoate metabolism: 9, 16
- Reactions with no subsystem: 9, 13
- Urea cycle: 8, 7
- Citric acid cycle: 8, 11
- Alanine and aspartate metabolism: 8, 9
- Glutamate metabolism: 8, 13
- Vitamin B6 metabolism: 7, 9
- Sulfur metabolism: 7, 10
- Heme synthesis: 7, 2
- Squalene and cholesterol synthesis: 7, 15
- Terpenoid backbone biosynthesis: 6, 3
- Vitamin B2 metabolism: 6, 8
- Miscellaneous: 6, 8
- Inositol phosphate metabolism: 6, 5
- Thiamine metabolism: 6, 9
- Tyrosine metabolism: 5, 15
- Beta-alanine metabolism: 5, 9
- Butanoate metabolism: 5, 9
- Glutathione metabolism: 5, 8
- N-glycan degradation: 5, 3
- O-glycan degradation: 5, 2
- Nucleotide salvage pathway: 4, 7
- Drug metabolism: 4, 3
- Nucleotide sugar metabolism: 4, 8
- Tetrahydrobiopterin metabolism: 4, 4
- Cholesterol metabolism: 4, 3
- Lipopolysaccharide biosynthesis: 4, 6
- Vitamin A metabolism: 4, 5
- Unassigned: 4, 9
- Sphingolipid metabolism: 3, 1
- Ascorbate and aldarate metabolism: 3, 4
- Glyoxylate and dicarboxylate metabolism: 3, 4
- Bile acid metabolism: 3, 3
- Fatty acid biosynthesis: 3, 1
- Benzoate degradation: 2, 3
- Zeatin biosynthesis: 2, 2
- Toluene degradation: 2, 2
- Aminobenzoate degradation: 2, 2
- Steroid metabolism: 2, 2
- Atrazine degradation: 2, 2
- C5-branched dibasic acid metabolism: 2, 3
- Methane metabolism: 2, 2
- tRNA Charging: 2, 1
- Geraniol degradation: 2, 3
- Histone phosphorylation: 2, 6
- Limonene and pinene degradation: 2, 2
- ROS detoxification: 2, 3
- Taurine and hypotaurine metabolism: 2, 2
- Carbon fixation pathways in prokaryotes: 1, 1
- Biotin metabolism: 1, 4
- Biosynthesis of siderophore group nonribosomal peptides: 1, 2
- Primary amine metabolism: 1, 2
- Cyanoamino acid metabolism: 1, 2
- Oxidative phosphorylation: 1, 2
- Lipoate metabolism: 1, 1
- Isoquinoline alkaloid biosynthesis: 1, 1
- Carbon fixation in photosynthetic organisms: 1, 1
- Selenoamino acid metabolism: 1, 2
- Others: 1, 3
- CoA catabolism: 1, 1
- Bile acid synthesis: 1, 2